A KEGG organism pathway
Organism: Corynebacterium pseudotuberculosis I19 (Prokaryotes > Bacteria > Actinomycetota > Corynebacterium)
Projected from a reference pathway through KEGG orthologs, so not all of it need apply to this organism.

## Genes
CPI19_03525: Rne/Rng family ribonuclease [K08300; EC 3.1.26.12]
CPI19_07935: phosphopyruvate hydratase [K01689; EC 4.2.1.11]
CPI19_05110: polyribonucleotide nucleotidyltransferase [K00962; EC 2.7.7.8]
CPI19_07445: DEAD/DEAH box helicase [K05592; EC 5.6.2.7]
CPI19_07310: transcription termination factor Rho [K03628]
CPI19_05130: RNase J family beta-CASP ribonuclease [K12574; EC 3.1.-.-]
dnaK (CPI19_09605): molecular chaperone DnaK [K04043]
groL (CPI19_02130): chaperonin GroEL [K04077; EC 5.6.1.7]
groL (CPI19_09155): chaperonin GroEL [K04077; EC 5.6.1.7]
ppk2 (CPI19_08065): polyphosphate kinase 2 [K22468; EC 2.7.4.34]
ppk2 (CPI19_09140): polyphosphate kinase 2 [K22468; EC 2.7.4.34]
CPI19_10585: CCA tRNA nucleotidyltransferase [K00974; EC 2.7.7.72, 3.1.3.-, 3.1.4.-]

Name of this pathway: RNA degradation - Corynebacterium pseudotuberculosis I19
KEGG pathway cpx03018
Class: Genetic Information Processing > Folding, sorting and degradation

The correct processing, quality control and turnover of cellular RNA molecules are critical to many aspects in the expression of genetic information. In eukaryotes, two major pathways of mRNA decay exist and both pathways are initiated by poly(A) shortening of the mRNA. In the 5' to 3' pathway, this is followed by decapping which then permits the 5' to 3' exonucleolytic degradation of transcripts. In the 3' to 5' pathway, the exosome, a large multisubunit complex, plays a key role. The exosome exists in archaeal cells, too. In bacteria, endoribonuclease E, a key enzyme involved in RNA decay and processing, organizes a protein complex called degradosome. RNase E or R interacts with the phosphate-dependent exoribonuclease polynucleotide phosphorylase, DEAD-box helicases, and additional factors in the RNA-degrading complex.
